AGORA2 Helicobacter pylori 8A3: genome-scale metabolic model of Helicobacter pylori 8A3 (version 2.01)
AGORA2 reconstructs the metabolism of human-associated microbes: drafts from KBase/ModelSEED refined with the DEMETER pipeline (Heinken et al. 2023, PMID 36658342).

The model has 1261 reactions, 1315 metabolites and 501 genes. Metabolites by compartment: cytoplasm 1087, extracellular 114, periplasm 114.
Reactions are grouped by the subsystem they have in other AGORA2 strains.

Subsystems (reactions, genes):
- Transport, periplasmatic: 223, 0
- Glycerophospholipid metabolism: 149, 31
- Exchange/demand reaction: 121, 94
- Fatty acid synthesis: 99, 5
- Nucleotide interconversion: 43, 24
- Cell wall biosynthesis: 32, 24
- Lipopolysaccharide biosynthesis: 31, 19
- Arginine and proline metabolism: 24, 32
- Folate metabolism: 23, 19
- Glycolysis/gluconeogenesis: 22, 20
- Pentose phosphate pathway: 19, 23
- Ubiquinone and other terpenoid-quinone biosynthesis: 18, 0
- Peptide metabolism: 18, 2
- Xenobiotics metabolism: 17, 8
- Lysine metabolism: 16, 9
- Citric acid cycle: 15, 13
- Glycine, serine, alanine, and threonine metabolism: 14, 21
- Methionine and cysteine metabolism: 14, 12
- NAD metabolism: 14, 9
- Terpenoid backbone biosynthesis: 14, 8
- Valine, leucine, and isoleucine metabolism: 12, 6
- Tryptophan metabolism: 12, 16
- Vitamin B12 metabolism: 12, 1
- Miscellaneous: 12, 18
- Purine synthesis: 11, 6
- Flavonoid, isoflavonoid, and polyphenol metabolism: 11, 5
- Vitamin B6 metabolism: 10, 10
- Purine catabolism: 10, 11
- CoA synthesis: 10, 12
- Vitamin B2 metabolism: 10, 10
- Fatty acid oxidation: 9, 6
- Alanine and aspartate metabolism: 9, 13
- Pyrimidine synthesis: 9, 17
- Glutathione metabolism: 8, 5
- Pyruvate metabolism: 8, 14
- Aminosugar metabolism: 8, 8
- Respiration: 8, 7
- Phenylalanine metabolism: 8, 12
- Heme synthesis: 8, 7
- Fructose and mannose metabolism: 8, 11
- Pyrimidine catabolism: 7, 6
- Propanoate metabolism: 7, 10
- Glutamate metabolism: 7, 10
- Thiamine metabolism: 6, 9
- Tyrosine metabolism: 5, 6
- Sulfur metabolism: 5, 7
- Urea cycle: 5, 6
- Biotin metabolism: 5, 9
- Pentose and glucuronate interconversions: 5, 6
- Phenylpropanoid biosynthesis: 4, 2
- Galactose metabolism: 4, 7
- Cholesterol metabolism: 4, 3
- O-glycan degradation: 4, 1
- Vitamin A metabolism: 4, 4
- Unassigned: 4, 3
- Beta-alanine metabolism: 3, 7
- Nucleotide sugar metabolism: 3, 1
- N-glycan degradation: 3, 3
- Drug metabolism: 3, 1
- Bile acid metabolism: 3, 1
- Tetrahydrobiopterin metabolism: 3, 3
- Histidine metabolism: 3, 4
- Inositol phosphate metabolism: 3, 4
- ROS detoxification: 3, 7
- Ascorbate and aldarate metabolism: 2, 3
- Zeatin biosynthesis: 2, 2
- Aminobenzoate degradation: 2, 2
- Nucleotide salvage pathway: 2, 3
- Atrazine degradation: 2, 2
- Oxidative phosphorylation: 2, 3
- Squalene and cholesterol synthesis: 2, 3
- tRNA Charging: 2, 3
- Taurine and hypotaurine metabolism: 2, 4
- Limonene and pinene degradation: 2, 2
- Benzoate degradation: 1, 1
- Butanoate metabolism: 1, 2
- Carbon fixation pathways in prokaryotes: 1, 2
- Plant polysaccharide degradation: 1, 1
- Steroid metabolism: 1, 1
- Transport, extracellular: 1, 0
- C5-branched dibasic acid metabolism: 1, 2
- Geraniol degradation: 1, 2
- Sphingolipid metabolism: 1, 2
- Histone phosphorylation: 1, 2
- Naphthalene degradation: 1, 1
- Nitrogen metabolism: 1, 1
- Cyanoamino acid metabolism: 1, 2
- Isoquinoline alkaloid biosynthesis: 1, 1
- Selenoamino acid metabolism: 1, 1
- Others: 1, 2
- CoA catabolism: 1, 2
- Bile acid synthesis: 1, 1
- Reactions with no subsystem: 1, 0